Arginine and proline metabolism in Staphylococcus aureus subsp aureus USA300
Subsystem of AGORA2 Staphylococcus aureus subsp aureus USA300, a genome-scale metabolic model of Staphylococcus aureus subsp aureus USA300, version 2.01. It holds 27 reactions and 30 genes.

1. 5-deoxyadenosine nuclosidase (5DOAN)
   5-Deoxyadenosine + H2O → 5-deoxyribose + Adenine  (cytosol)

2. acetylornithine transaminase (ACOTA), EC 2.6.1.11
   N(2)-acetyl-L-ornithine + 2-Oxoglutarate ⇌ 2-acetamido-5-oxopentanoate + L-glutamate  (cytosol)
   Genes: 367830.3.1646_7.peg
   MetaNetX MNXR30610

3. ornithine transacetylase (ORNTAC), EC 2.3.1.35
   N(2)-acetyl-L-ornithine + L-glutamate ⇌ N-acetyl-L-glutamate(2-) + Ornithine  (cytosol)
   Genes: 367830.3.2547_17.peg
   MetaNetX MNXR32051

4. acetylglutamate kinase (ACGK), EC 2.7.2.8
   N-acetyl-L-glutamate(2-) + ATP → N-acetyl-L-gamma-glutamyl phosphate(3-) + ADP  (cytosol)
   Genes: 367830.3.1645_19_1.peg
   MetaNetX MNXR382

5. ornithine cyclodeaminase (ORNCD), EC 4.3.1.12
   Ornithine → Ammonium + L-proline  (cytosol)
   Genes: 367830.3.1075.peg
   MetaNetX MNXR83536

6. L-ProlineNADP+ 5-oxidoreductase (P5CRyr), EC 1.5.1.2
   NADP+ + L-proline ⇌ 1-Pyrroline-5-carboxylate + 2 H+ + NADPH  (cytosol)
   Genes: NRS_RS08175
   MetaNetX MNXR7299

7. L-ProlineNAD+ 5-Oxidoreductase (PRO1x), EC 1.5.1.2, 1.5.99.8
   NAD+ + L-proline → 1-Pyrroline-5-carboxylate + 2 H+ + NADH  (cytosol)
   Genes: NRS_RS08175
   Rhea 14108; KEGG R01248; MetaNetX MNXR102303

8. Proline Dehydrogenase (PROD2), EC 1.5.-.-, 1.5.99.8
   FAD + L-proline → 1-Pyrroline-5-carboxylate + FADH2 + H+  (cytosol)
   Genes: NRS_RS09610
   KEGG R10507; MetaNetX MNXR103187

9. ornithine transaminase (ORNTA), EC 2.6.1.13
   2-Oxoglutarate + Ornithine → L-Glutamate 5-semialdehyde + L-glutamate  (cytosol)
   Genes: NRS_RS01060
   MetaNetX MNXR32050

10. Adenosylmethionine Decarboxylase (ADMDC), EC 4.1.1.50
   S-Adenosyl-L-methionine + H+ → S-Adenosylmethioninamine + CO2  (cytosol)
   Rhea 15984; KEGG R00178; MetaNetX MNXR95455

11. allophanate hydrolase (ALPHNH), EC 3.5.1.54
   Allophanate + H2O + 3 H+ → 2 CO2 + 2 Ammonium  (cytosol)
   Genes: (NRS_RS08780 or NRS_RS03930) and (NRS_RS03935 or NRS_RS08775)
   MetaNetX MNXR81667

12. amidase (AMID), EC 3.5.1.4
   4-Guanidinobutanamide + H2O → 4-Guanidinobutanoate + Ammonium  (cytosol)
   Genes: NRS_RS11265
   MetaNetX MNXR81677

13. amidase (AMID2), EC 3.5.1.4
   H2O + 2-Phenylacetamide → Ammonium + phenylacetate  (cytosol)
   Genes: NRS_RS11265
   MetaNetX MNXR81678

14. amidase (AMID4), EC 3.5.1.4
   Acetamide + H2O → Acetate + Ammonium  (cytosol)
   Genes: NRS_RS11265
   MetaNetX MNXR81680

15. amidase (AMID5), EC 3.5.1.4
   Acrylamide + H2O → acrylate + Ammonium  (cytosol)
   Genes: NRS_RS11265
   MetaNetX MNXR81681

16. Arginine deiminase (ARGDA), EC 3.5.3.6
   L-arginine + H2O → L-citrulline + Ammonium  (cytosol)
   Genes: NRS_RS14670 or NRS_RS00395
   MetaNetX MNXR81722

17. arginine decarboxylase (ARGDC), EC 4.1.1.19
   L-arginine + H+ → agmatinium(2+) + CO2  (cytosol)
   Genes: NRS_RS02595
   MetaNetX MNXR778

18. agmatinase (AGMT), EC 3.5.3.11
   agmatinium(2+) + H2O → Putrescine + Urea  (cytosol)
   MetaNetX MNXR558

19. urease (UREA), EC 3.5.1.5
   H2O + 2 H+ + Urea → CO2 + 2 Ammonium  (cytosol)
   Genes: (NRS_RS12700 and NRS_RS12695 and NRS_RS12690) or (NRS_RS12720 and NRS_RS12715 and NRS_RS12710 and NRS_RS12705)
   MetaNetX MNXR84402

20. Carbamate kinase (CBMKr), EC 2.7.2.2
   ATP + CO2 + Ammonium ⇌ ADP + Carbamoyl phosphate + 2 H+  (cytosol)
   Genes: NRS_RS14655 or NRS_RS05985 or NRS_RS00375
   MetaNetX MNXR81878

21. L-Erythro-4-Hydroxyglutamate:2-Oxoglutarate Aminotransferase (EHGLAT), EC 2.6.1.1
   2-Oxoglutarate + erythro-4-hydroxy-L-glutamate(1-) → 4-hydroxy-2-oxoglutarate(2-) + L-glutamate  (cytosol)
   Genes: NRS_RS00645 or NRS_RS10815
   MetaNetX MNXR33771

22. methylthioadenosine nucleosidase (MTAN), EC 3.2.2.16
   5-Methylthioadenosine + H2O → 5-Methylthio-D-ribose + Adenine  (cytosol)
   Genes: NRS_RS08735 and NRS_RS08735
   MetaNetX MNXR3638

23. Nitric Oxide Synthase (Intermediate Forming) (NOS1), EC 1.14.13.39
   L-arginine + H+ + NADPH + O2 → H2O + NADP+ + N-(omega)-Hydroxyarginine  (cytosol)
   Genes: NRS_RS10690
   MetaNetX MNXR102006

24. N-(omega)-Hydroxyarginine,NADPH:oxygen oxidoreductase (nitric-oxide-forming) (NWHARGOX), EC 1.14.13.165
   NADPH + 2 N-(omega)-Hydroxyarginine + 2 O2 → 2 L-citrulline + 2 H2O + H+ + NADP+ + 2 Nitric oxide  (cytosol)
   Genes: NRS_RS10690
   MetaNetX MNXR79457

25. Proline dehydrogenase (trans-4-Hydroxy-L-proline) (PROD3), EC 1.5.99.8
   trans-4-hydroxy-L-proline + FAD ⇌ L-1-Pyrroline-3-hydroxy-5-carboxylate + FADH2 + H+  (cytosol)
   Genes: NRS_RS09610
   MetaNetX MNXR85051

26. Spermidine acetyltransferase (SPMDAT1), EC 2.3.1.57
   Acetyl-CoA + Spermidine → N(1)-acetylspermidinium(2+) + CoA + H+  (cytosol)
   Genes: NRS_RS00330
   MetaNetX MNXR104491

27. Spermidine acetyltransferase (N8) (SPMDAT2), EC 2.3.1.57, 2.6.1.29
   Acetyl-CoA + Spermidine → CoA + H+ + N(8)-acetylspermidinium(2+)  (cytosol)
   Genes: NRS_RS00330
   MetaNetX MNXR104492

Genes: 367830.3.1645_19_1.peg, 367830.3.1646_7.peg, NRS_RS08780, NRS_RS03930, NRS_RS03935, NRS_RS08775, NRS_RS11265, NRS_RS14670, NRS_RS00395, NRS_RS02595, NRS_RS14655, NRS_RS05985, NRS_RS00375, NRS_RS00645, NRS_RS10815, NRS_RS08735, NRS_RS10690, 367830.3.1075.peg, NRS_RS01060, 367830.3.2547_17.peg, NRS_RS08175, NRS_RS09610, NRS_RS00330, NRS_RS12700, NRS_RS12695, NRS_RS12690, NRS_RS12720, NRS_RS12715, NRS_RS12710, NRS_RS12705